One subsystem of Bacillus_subtilis_subsp._subtilis_str._168_SEED_model (yw595/SEED), a genome-scale metabolic model of Bacillus subtilis subsp. subtilis str. 168: 3 reactions and 5 genes.

- H2O + Arbutin-6P ⇌ Quinol + beta-D-Glucose 6-phosphate in the cytosol. Arbutin 6-phosphate glucohydrolase (EC 3.2.1.86), encoded by (peg.342) or (peg.3861) or (peg.3931) or (peg.4017).
- H2O + Salicin-6P ⇌ beta-D-Glucose 6-phosphate + Saligenin in the cytosol. Salicin 6-phosphate glucohydrolase (EC 3.2.1.86), encoded by (peg.342) or (peg.3861) or (peg.3931) or (peg.4017).
- H2O + CELB ⇌ 2 beta-D-Glucose in the cytosol. beta-D-Glucoside glucohydrolase (EC 3.2.1.21), encoded by (peg.342) or (peg.3931) or (peg.584).

Genes: peg.342, peg.3861, peg.3931, peg.4017, peg.584

Subsystem: Beta-Glucoside Metabolism